Path2Models BMID000000142694: Pentose phosphate pathway
Organism: Synechocystis sp. PCC 6803
26 reactions and 43 genes.
The model assigns no subsystems; reactions are grouped by the KEGG pathway of their KEGG reaction, so a group may be only a fragment of its pathway. Arrows are two-way because the pipeline did not curate directions.

1. D-fructose-1,6-bisphosphate D-glyceraldehyde-3-phosphate-lyase (glycerone-phosphate-forming) (MNXR2184_i), EC 4.1.2.13
   D-fructofuranose 1,6-bisphosphate(4-) <-> D-glyceraldehyde 3-phosphate + glycerone phosphate  (intracellular)
   Genes: MYO_118460 or MYO_122430 or MetaCyc_GJOT_1852_MONOMER or MetaCyc_GJOT_2257_MONOMER

2. 2-dehydro-3-deoxy-D-gluconate-6-phosphate D-glyceraldehyde-3-phosphate-lyase (MNXR1488_i), EC 4.1.2.-, 4.1.2.14
   pyruvate + D-glyceraldehyde 3-phosphate <-> 2-dehydro-3-deoxy-6-phosphonato-D-gluconate(3-)  (intracellular)
   Genes: MYO_126950 or MetaCyc_GJOT_2715_MONOMER

3. 6-Phospho-D-gluconate hydro-lyase(2-dehydro-3-deoxy-6-phospho-D-gluconate-forming) (MNXR1874_i), EC 4.2.1.12
   H2O + 2-dehydro-3-deoxy-6-phosphonato-D-gluconate(3-) <-> 6-phosphonatooxy-D-gluconate  (intracellular)
   Genes: MetaCyc_GJOT_3158_MONOMER

4. 6-phospho-D-gluconate:NADP+ 2-oxidoreductase (decarboxylating) (MNXR2793_i), EC 1.1.1.-, 1.1.1.44
   CO(2) + D-ribulose 5-phosphate(2-) + NADPH <-> 6-phosphonatooxy-D-gluconate + NADP(+)  (intracellular)
   Genes: MYO_121610 or MetaCyc_GJOT_2172_MONOMER

5. 6-Phospho-D-glucono-1,5-lactone lactonohydrolase (MNXR4190_i), EC 3.1.1.31
   H2O + 6-O-phosphono-D-glucono-1,5-lactone <-> H(+) + 6-phosphonatooxy-D-gluconate  (intracellular)
   Genes: MYO_130570 or MetaCyc_GJOT_3077_MONOMER

6. D-glucose-6-phosphate:NADP+ 1-oxidoreductase (MNXR2456_i), EC 1.1.1.49
   H(+) + 6-O-phosphono-D-glucono-1,5-lactone + NADPH <-> NADP(+) + beta-D-glucose 6-phosphate(2-)  (intracellular)
   Genes: MYO_18830 or MetaCyc_GJOT_886_MONOMER

7. alpha-D-Glucose 6-phosphate ketol-isomerase (MNXR6501_i), EC 5.1.3.15, 5.3.1.9
   alpha-D-glucose 6-phosphate(2-) <-> beta-D-glucose 6-phosphate(2-)  (intracellular)
   Genes: MYO_116080

8. beta-D-Glucose:NADP+ 1-oxoreductase (MNXR6068_i), EC 1.1.1.119, 1.1.1.47
   H(+) + D-glucono-1,5-lactone + NADPH <-> beta-D-glucose + NADP(+)  (intracellular)
   Genes: MetaCyc_GJOT_451_MONOMER or MetaCyc_GJOT_1168_MONOMER

9. D-glyceraldehyde 3-phosphate:NADP+ oxidoreductase (MNXR6972_i), EC 1.2.1.9
   H2O + NADP(+) + D-glyceraldehyde 3-phosphate <-> 2 H(+) + 3-phospho-D-glycerate + NADPH  (intracellular)
   Genes: MetaCyc_GJOT_1047_MONOMER

10. 2-deoxy-D-ribose-5-phosphate acetaldehyde-lyase (D-glyceraldehyde-3-phosphate-forming) (MNXR1794_i), EC 4.1.2.4
   D-glyceraldehyde 3-phosphate + acetaldehyde <-> 2-deoxy-D-ribofuranose 5-phosphate(2-)  (intracellular)
   Genes: MYO_110970 or MetaCyc_GJOT_1101_MONOMER

11. 2-deoxy-D-ribose 1-phosphate 1,5-phosphomutase (MNXR4396_i), EC 5.4.2.7
   2-deoxy-alpha-D-ribose 1-phosphate(2-) <-> 2-deoxy-D-ribofuranose 5-phosphate(2-)  (intracellular)

12. Sedoheptulose-7-phosphate:D-glyceraldehyde-3-phosphate glycolaldehyde transferase (MNXR56324_i), EC 2.2.1.1
   sedoheptulose 7-phosphate(2-) + D-glyceraldehyde 3-phosphate <-> D-xylulose 5-phosphate(2-) + D-ribose 5-phosphate  (intracellular)
   Genes: MYO_17410 or MetaCyc_GJOT_744_MONOMER

13. ATP:D-ribose-5-phosphate diphosphotransferase (MNXR55861_i), EC 2.7.6.1
   H(+) + AMP + 5-phosphoribosyl diphosphate <-> ATP + D-ribose 5-phosphate  (intracellular)
   Genes: MYO_126670 or MetaCyc_GJOT_2687_MONOMER

14. D-ribose-5-phosphate aldose-ketose-isomerase (MNXR55894_i), EC 5.3.1.20, 5.3.1.6
   D-ribulose 5-phosphate(2-) <-> D-ribose 5-phosphate  (intracellular)
   Genes: MYO_117710 or MYO_124750 or MetaCyc_GJOT_1776_MONOMER or MetaCyc_GJOT_2492_MONOMER

15. D-Ribose 1,5-phosphomutase (MNXR55844_i), EC 5.4.2.2, 5.4.2.7
   alpha-D-ribose 1-phosphate(2-) <-> D-ribose 5-phosphate  (intracellular)
   Genes: MYO_130890

16. D-Ribulose-5-phosphate 3-epimerase (MNXR4653_i), EC 5.1.3.1
   D-xylulose 5-phosphate(2-) <-> D-ribulose 5-phosphate(2-)  (intracellular)
   Genes: MYO_115760 or MetaCyc_GJOT_1581_MONOMER

17. D-Fructose 6-phosphate:D-glyceraldehyde-3-phosphate glycolaldehyde transferase (MNXR35646_i), EC 2.2.1.1
   D-xylulose 5-phosphate(2-) + D-erythrose 4-phosphate(2-) <-> D-glyceraldehyde 3-phosphate + beta-D-fructofuranose 6-phosphate(2-)  (intracellular)
   Genes: MYO_17410 or MetaCyc_GJOT_744_MONOMER

18. sedoheptulose-7-phosphate:D-glyceraldehyde-3-phosphate glyceronetransferase (MNXR35645_i), EC 2.2.1.2
   D-erythrose 4-phosphate(2-) + beta-D-fructofuranose 6-phosphate(2-) <-> sedoheptulose 7-phosphate(2-) + D-glyceraldehyde 3-phosphate  (intracellular)
   Genes: MYO_12370 or MetaCyc_GJOT_238_MONOMER

19. D-Xylulose 5-phosphate D-glyceraldehyde-3-phosphate-lyase (adding phosphate; acetyl-phosphate-forming) (MNXR5894_i), EC 4.1.2.22, 4.1.2.9
   H2O + acetyl phosphate(2-) + D-glyceraldehyde 3-phosphate <-> D-xylulose 5-phosphate(2-) + phosphate  (intracellular)
   Genes: MetaCyc_GJOT_3159_MONOMER

20. ATP:D-fructose-6-phosphate 1-phosphotransferase (MNXR39694_i), EC 2.7.1.11
   H(+) + D-fructofuranose 1,6-bisphosphate(4-) + ADP <-> ATP + beta-D-fructofuranose 6-phosphate(2-)  (intracellular)
   Genes: MYO_12710 or MYO_128330 or MYO_114250 or MYO_118610 or MetaCyc_GJOT_272_MONOMER or MetaCyc_GJOT_2853_MONOMER

21. D-Fructose-1,6-bisphosphate 1-phosphohydrolase (MNXR39683_i), EC 3.1.3.11
   H2O + D-fructofuranose 1,6-bisphosphate(4-) <-> beta-D-fructofuranose 6-phosphate(2-) + phosphate  (intracellular)
   Genes: MYO_114250 or MYO_118610 or MYO_12710 or MYO_128330 or MetaCyc_GJOT_1429_MONOMER or MetaCyc_GJOT_1867_MONOMER

22. alpha-D-Glucose 6-phosphate ketol-isomerase (MNXR35757_i), EC 5.3.1.9
   beta-D-fructofuranose 6-phosphate(2-) <-> alpha-D-glucose 6-phosphate(2-)  (intracellular)
   Genes: MYO_116080 or MetaCyc_GJOT_1613_MONOMER

23. ADP:D-fructose-6-phosphate 1-phosphotransferase (MNXR39702_i), EC 2.7.1.146
   H(+) + AMP + D-fructofuranose 1,6-bisphosphate(4-) <-> ADP + beta-D-fructofuranose 6-phosphate(2-)  (intracellular)
   Genes: MYO_114250 or MYO_118610 or MYO_12710 or MYO_128330

24. D-glucose:acceptor 1-oxidoreductase (MNXR56635_i), EC 1.1.99.10, 1.1.99.35
   AH2 + D-glucono-1,5-lactone <-> D-glucopyranose + an oxidized electron acceptor  (intracellular)
   Genes: MetaCyc_GJOT_451_MONOMER or MetaCyc_GJOT_1168_MONOMER

25. D-Glucono-1,5-lactone lactonohydrolase (MNXR5689_i), EC 3.1.1.17
   H2O + D-glucono-1,5-lactone <-> H(+) + D-gluconate  (intracellular)

26. ATP:(R)-glycerate 2-phosphotransferase (MNXR2757_i), EC 2.7.1.165, 2.7.1.31
   H(+) + 2-phospho-D-glycerate + ADP <-> D-glycerate + ATP  (intracellular)
   Genes: MetaCyc_GJOT_883_MONOMER

Genes: MYO_118460, MYO_122430, MetaCyc_GJOT_1852_MONOMER, MetaCyc_GJOT_2257_MONOMER, MYO_12710, MYO_128330, MYO_114250, MYO_118610, MetaCyc_GJOT_272_MONOMER, MetaCyc_GJOT_2853_MONOMER, MetaCyc_GJOT_1429_MONOMER, MetaCyc_GJOT_1867_MONOMER, MYO_116080, MetaCyc_GJOT_1613_MONOMER, MYO_126950, MetaCyc_GJOT_2715_MONOMER, MYO_110970, MetaCyc_GJOT_1101_MONOMER, MYO_126670, MetaCyc_GJOT_2687_MONOMER, MYO_17410, MetaCyc_GJOT_744_MONOMER, MYO_117710, MYO_124750, MetaCyc_GJOT_1776_MONOMER, MetaCyc_GJOT_2492_MONOMER, MYO_115760, MetaCyc_GJOT_1581_MONOMER, MYO_121610, MetaCyc_GJOT_2172_MONOMER, MYO_130570, MetaCyc_GJOT_3077_MONOMER, MYO_18830, MetaCyc_GJOT_886_MONOMER, MYO_12370, MetaCyc_GJOT_238_MONOMER, MYO_130890, MetaCyc_GJOT_451_MONOMER, MetaCyc_GJOT_1168_MONOMER, MetaCyc_GJOT_1047_MONOMER, MetaCyc_GJOT_883_MONOMER, MetaCyc_GJOT_3159_MONOMER, MetaCyc_GJOT_3158_MONOMER